E. coli iJR904 (bioasp/meneco-pp), a genome-scale metabolic model of an organism or community that the file does not name: subsystems with one or two reactions
The model file names no subsystems; reactions are grouped by the subsystem or pathway that their identifiers have in BiGG, VMH, KEGG or MetaCyc, so a group may be only a fragment of its pathway.

1. 3-oxoadipyl-CoA thiolase, EC 2.3.1.16, 2.3.1.174
   CoA + 3-Oxoadipyl-CoA => Succinyl-CoA + Acetyl-CoA  (cytosol)
Subsystem: Benzoate degradation

1. Betaine-aldehyde dehydrogenase, EC 1.2.1.8
   Betaine aldehyde + H2O + NAD+ => 2 H+ + Glycine betaine + NADH  (cytosol)
Subsystem: Glycine, serine and threonine metabolism

1. Betaine-aldehyde dehydrogenase, EC 1.2.1.8
   Betaine aldehyde + H2O + NADP+ => 2 H+ + NADPH + Glycine betaine  (cytosol)
Subsystem: Alternate Carbon and Nitrogen source, Amines and Polyamines Metabolism

1. Catalase, EC 1.11.1.21, 1.11.1.6
   2 Hydrogen peroxide => 2 H2O + O2  (cytosol)
2. Superoxide dismutase, EC 1.15.1.1
   2 H+ + 2 Superoxide anion => Hydrogen peroxide + O2  (cytosol)
Subsystem: ROS Detoxification

1. Choline dehydrogenase, EC 1.1.1, 1.1.1.1
   Choline C5H14NO + NAD+ => Betaine aldehyde + H+ + NADH  (cytosol)
Subsystem: Other Amino Acid Metabolism

1. Flavodoxin reductase (NADPH)
   2 Flavodoxin semi oxidized + NADPH => NADP+ + H+ + 2 Flavodoxin reduced  (cytosol)
Subsystem: Iron uptake and metabolism

1. HCO3 equilibration reaction, EC 4.2.1.1
   CO2 + H2O <=> H+ + Bicarbonate  (cytosol)
Subsystem: Butanoate metabolism

1. Nucleoside-triphosphatase (ATP), EC 3.6.1.15, 3.6.1.3, 3.6.1.5
   ATP C10H12N5O13P3 + H2O => ADP C10H12N5O10P2 + H+ + Phosphate  (cytosol)
Subsystem: Biomass and maintenance functions

1. PPK2r
   ATP C10H12N5O13P3 + Diphosphate <=> ADP C10H12N5O10P2 + Inorganic triphosphate  (cytosol)
2. PPKr
   ATP C10H12N5O13P3 + Phosphate <=> ADP C10H12N5O10P2 + Diphosphate  (cytosol)
Subsystem: Respiration

1. Selenophosphate synthase, EC 2.7.9.3
   ATP C10H12N5O13P3 + H2O + Selenide => Selenophosphate + Phosphate + AMP C10H12N5O7P  (cytosol)
Subsystem: Selenoamino acid metabolism

1. SULRi
   5 H+ + 3 NADPH + Sulfite => Hydrogen sulfide + 3 NADP+ + 3 H2O  (cytosol)
Subsystem: Sulfur metabolism

1. Hydrogen peroxide reductase (thioredoxin), EC 1.11.1.15, 1.11.1.16
   Hydrogen peroxide + Reduced thioredoxin => 2 H2O + Oxidized thioredoxin  (cytosol)
Subsystem: Cofactor and Prosthetic Group Metabolism

1. THRAi
   thr-L => Acetaldehyde + Glycine  (cytosol)
Subsystem: Glycine, serine, alanine, and threonine metabolism

1. Uricase, EC 1.7.3.3
   2 H2O + O2 + Urate C5H4N4O3 => CO2 + Hydrogen peroxide + Allantoin  (cytosol)
Subsystem: Nucleotides and nucleic acids